Phospholipid Biosynthesis CL(14:1(9Z)/15:1(11Z)/18:0/25:1(9Z)) (PW760148)

Organism: Escherichia coli
Category: Metabolic

Summary:
Phospholipids are membrane components in E. coli. The major phospholipids of E. coli are phosphatidylethanolamine, phosphatidylglycerol and cardiolipin. All phospholipids contain sn-glycerol-3-phosphate esterified with fatty acids at the sn-1 and sn-2 positions. The reaction starts from a glycerone phosphate (dihydroxyacetone phosphate) produced in glycolysis. The glycerone phosphate is transformed to a sn-glycerol 3-phosphate (glycerol 3 phosphate) by NADPH driven glycerol-3-phosphate dehydrogenase. Sn-glycerol 3-phosphate is transformed to a 1-acyl-sn-glycerol 3-phosphate(1-oleyl-2-lyso-phosphatidate , 1-palmitoylglycerol 3-phosphate , 1-stearoyl-sn-glycerol 3-phosphate). This can be achieve by a sn-glycerol-3-phosphate 1-0-acyltransferase that interacts either with a long-chain acyl-CoA or with an acyl-[acp]. The 1-acyl-sn-glycerol 3-phosphate is transformed into a 1,2-diacyl-sn-glycerol 3-phosphate through a 1-acylglycerol-3-phosphate O-acyltransferase. This compound is then converted into a CPD-diacylglycerol through a CTP (phosphatidate cytididyltransferase. CPD-diacylglycerol can be transformed either to a L-1-phosphatidylserine or a L-1-phosphatidylglycerol-phosphate through a phosphatidylserine synthase or a phosphatidylglycerophosphate synthase respectively. The L-1-phosphatidylserine transforms into L-1-phosphatidylethanolamine through a phosphatidylserine decarboxylase, o the other hand L-1-phosphatidylglycerol-phosphate gets transformed into a L-1-phosphatidyl-glycerol through a phosphatidylglycerophosphatase. These 2 products combines produce a cardiolipin and a ethanolamine. The L-1 phosphatidyl-glycerol can also interact with cardiolipin synthase resulting in a glycerol and a cardiolipin.

References:
PMID 26443744